Cardiolipin Biosynthesis CL(8:0/12:0/18:0/24:0) (SMP0305041)

Organism: Mus musculus
Category: Metabolite Pathway / Metabolic

Summary
Cardiolipin (CL) is an important component of the inner mitochondrial membrane where it constitutes about 20% of the total lipid composition. It is essential for the optimal function of numerous enzymes that are involved in mitochondrial energy metabolism (Wikipedia). Cardiolipin biosynthesis occurs mainly in the mitochondria, but there also exists an alternative synthesis route for CDP-diacylglycerol that takes place in the endoplasmic reticulum. This second route may supplement this pathway. All membrane-localized enzymes are coloured dark green in the image. First, dihydroxyacetone phosphate (or glycerone phosphate) from glycolysis is used by the cytosolic enzyme glycerol-3-phosphate dehydrogenase [NAD(+)] to synthesize sn-glycerol 3-phosphate. Second, the mitochondrial outer membrane enzyme glycerol-3-phosphate acyltransferase esterifies an acyl-group to the sn-1 position of sn-glycerol 3-phosphate to form 1-acyl-sn-glycerol 3-phosphate (lysophosphatidic acid or LPA). Third, the enzyme 1-acyl-sn-glycerol-3-phosphate acyltransferase converts LPA into phosphatidic acid (PA or 1,2-diacyl-sn-glycerol 3-phosphate) by esterifying an acyl-group to the sn-2 position of the glycerol backbone. PA is then transferred to the inner mitochondrial membrane to continue cardiolipin synthesis. Fourth, magnesium-dependent phosphatidate cytidylyltransferase catalyzes the conversion of PA into CDP-diacylglycerol. Fifth, CDP-diacylglycerol--glycerol-3-phosphate 3-phosphatidyltransferase synthesizes phosphatidylglycerophosphate (PGP). Sixth, phosphatidylglycerophosphatase and protein-tyrosine phosphatase dephosphorylates PGP to form phosphatidylglycerol (PG). Last, cardiolipin synthase catalyzes the synthesis of cardiolipin by transferring a phosphatidyl group from a second CDP-diacylglycerol to PG. It requires a divalent metal cation cofactor.

References
PMID 3027100, PMID 3755721, PMID 3015943, PMID 1721057, PMID 16682971, PMID 16141072